One subsystem of model_spneumoniaeR6 (BioSystemsUM/biomeneco), a genome-scale metabolic model of an organism or community that the file does not name: 10 reactions and 10 genes.

- ATP + Choline => Choline phosphate + ADP in the inlasmic. ATP+Choline=>ADP+Cholinephosphate (EC 2.7.1.32), encoded by pck [spr1147].
- H+ + Glycerone phosphate + NADPH => NADP+ + sn-Glycerol 3-phosphate in the inlasmic. Glyceronephosphate+NADPH+H+=>sn-Glycerol3-phosphate+NADP+ (EC 1.1.1.94), encoded by spr0218 or gpsA [spr1902].
- CDP-diacylglycerol + sn-Glycerol 3-phosphate => CMP + Phosphatidylglycerophosphate in the inlasmic. CDP-diacylglycerol+sn-Glycerol3-phosphate=>CMP+Phosphatidylglycerophosphate (EC 2.7.8.5), encoded by pgsA [spr2027].
- H2O + Phosphatidylglycerophosphate => Phosphatidylglycerol + Orthophosphate in the inlasmic. Phosphatidylglycerophosphate+H2O=>Phosphatidylglycerol+Orthophosphate (EC 3.1.3.27), encoded by spr1189.
- CDP-diacylglycerol + Phosphatidylglycerol => CMP + Cardiolipin in the inlasmic. Phosphatidylglycerol+CDP-diacylglycerol=>Cardiolipin+CMP, no gene assigned.
- 2 Phosphatidylglycerol => Glycerol + Cardiolipin in the inlasmic. 2phosphatidylglycerol=>cardiolipin+glycerol, encoded by spr0180.
- NADH + H+ + Glycerone phosphate => sn-Glycerol 3-phosphate + NAD+ in the inlasmic. Glyceronephosphate+NADH+H+=>sn-Glycerol3-phosphate+NAD+ (EC 1.1.1.8, 1.1.1.94), encoded by spr0218 or gpsA [spr1902].
- 1,2-Diacyl-sn-glycerol + ATP => Phosphatidate + ADP in the inlasmic. ATP+1,2-Diacyl-sn-glycerol=>ADP+Phosphatidate (EC 2.7.1.107), encoded by dgkA [spr0870].
- H2O + Phosphatidate => 1,2-Diacyl-sn-glycerol + Orthophosphate in the inlasmic. Phosphatidate+H2O=>1,2-Diacyl-sn-glycerol+Orthophosphate (EC 3.1.3.4, 3.1.3.81), encoded by spr1732 or spr0434.
- CTP + Phosphatidate => CDP-diacylglycerol + Diphosphate in the inlasmic. CTP+Phosphatidate=>Diphosphate+CDP-diacylglycerol (EC 2.7.7.41), encoded by cdsA [spr0241].

Subsystem: Glycerophospholipid metabolism